NT5026 (franciscozorrilla/melanie_screen_GEMs): Pyruvate metabolism
Organism: an organism or community that the file does not name
11 reactions and 18 genes.
The model file names no subsystems; reactions are grouped by the subsystem or pathway that their identifiers have in BiGG, VMH, KEGG or MetaCyc, so a group may be only a fragment of its pathway.

- Acetate + ATP ⇌ Acetyl phosphate + ADP in the cytosol. Acetate kinase (EC 2.7.2.15), encoded by NZ_CP022464_2_3050.
- Acetyl-CoA + Phosphate ⇌ Acetyl phosphate + CoA in the cytosol. Phosphotransacetylase (EC 2.3.1.8), encoded by NZ_CP022464_2_3051 or NZ_CP022464_2_3693.
- Ethanol + NAD+ ⇌ Acetaldehyde + H+ + NADH in the cytosol. Alcohol dehydrogenase (ethanol) (EC 1.1.1.71), encoded by NZ_CP022464_2_1999 or NZ_CP022464_2_4666 or NZ_CP022464_2_5948.
- Acetaldehyde + CoA + NAD+ ⇌ Acetyl-CoA + H+ + NADH in the cytosol. Acetaldehyde dehydrogenase (acetylating) (EC 1.2.1.10), encoded by NZ_CP022464_2_5948 or NZ_CP022464_2_933.
- Acetol + H+ + NADPH → (S)-Propane-1,2-diol + NADP+ in the cytosol. Aldose reductase (acetol), encoded by NZ_CP022464_2_4666.
- L-Lactate ⇌ D-Lactate in the cytosol. Lactate racemase (EC 5.1.2.1), encoded by NZ_CP022464_2_3873.
- D-Lactate + NAD+ ⇌ H+ + NADH + Pyruvate in the cytosol. D-lactate dehydrogenase (EC 1.1.1.28), encoded by NZ_CP022464_2_1178.
- CoA + Pyruvate → Acetyl-CoA + Formate in the cytosol. Pyruvate formate lyase (EC 2.3.1.54), encoded by NZ_CP022464_2_5466 or NZ_CP022464_2_5485 or NZ_CP022464_2_5487 or (NZ_CP022464_2_4678 and NZ_CP022464_2_4679) or (NZ_CP022464_2_5485 and NZ_CP022464_2_5487).
- CoA + H+ + Pyruvate + Flavodoxin (oxidized) - obsolete → Acetyl-CoA + CO2 + Flavodoxin (reduced) - obsolete in the cytosol. Pyruvate flavodoxin oxidoreductase (EC 1.2.7.-, 1.2.7.1), no gene assigned.
- ATP [cytosol] + H2O [cytosol] + Sodium [cytosol] → ADP [cytosol] + H+ [cytosol] + Phosphate [cytosol] + Sodium [extracellular space]. Sodium transport out via ABC system (EC 3.6.3.15, 3.6.3.7), encoded by NZ_CP022464_2_1564.
- H+ + Oxaloacetate → CO2 + Pyruvate in the cytosol. Oxaloacetate decarboxylase (EC 4.1.1.3), encoded by NZ_CP022464_2_789 or (NZ_CP022464_2_787 and NZ_CP022464_2_788) or (NZ_CP022464_2_788 and NZ_CP022464_2_789).

Genes: NZ_CP022464_2_5948, NZ_CP022464_2_933, NZ_CP022464_2_3050, NZ_CP022464_2_1999, NZ_CP022464_2_4666, NZ_CP022464_2_3873, NZ_CP022464_2_1178, NZ_CP022464_2_1564, NZ_CP022464_2_789, NZ_CP022464_2_787, NZ_CP022464_2_788, NZ_CP022464_2_5466, NZ_CP022464_2_5485, NZ_CP022464_2_5487, NZ_CP022464_2_4678, NZ_CP022464_2_4679, NZ_CP022464_2_3051, NZ_CP022464_2_3693